Pathway: Biosynthesis of secondary metabolites - Rhodococcus sp. JS3073 (part 3 of 3)
KEGG pathway rhjs01110
Organism: Rhodococcus sp. JS3073 (Prokaryotes > Bacteria > Actinomycetota > Rhodococcus)
Genes are placed on KEGG's reference pathway by orthology. The organism may not use every step.
Only part of this genome's gene assignments is listed here.

Further reactions:
D-Ribose 5-phosphate <=> D-Ribulose 5-phosphate (R01056, EC 5.3.1.6). Catalysed by ribose 5-phosphate isomerase B: OYT95_31880.
D-Glyceraldehyde 3-phosphate + Sedoheptulose 7-phosphate <=> D-Erythrose 4-phosphate + D-Fructose 6-phosphate. Sedoheptulose 7-phosphate + D-Glyceraldehyde 3-phosphate <=> D-Erythrose 4-phosphate + D-Fructose 6-phosphate (R08575, EC 2.2.1.2). Catalysed by transaldolase: tal (OYT95_00265), tal (OYT95_40075).
D-Fructose 6-phosphate <=> D-Fructose 1,6-bisphosphate. D-Fructose 1,6-bisphosphate + H2O <=> D-Fructose 6-phosphate + Orthophosphate (R00762, EC 3.1.3.11). Catalysed by fructose-1,6-bisphosphatase II: glpX (OYT95_07320), glpX (OYT95_40055).
L-Aspartate 4-semialdehyde + 6-Deoxy-5-ketofructose 1-phosphate <=> 2-Amino-3,7-dideoxy-D-threo-hept-6-ulosonic acid. L-Aspartate 4-semialdehyde + 6-Deoxy-5-ketofructose 1-phosphate <=> 2-Amino-3,7-dideoxy-D-threo-hept-6-ulosonic acid + Hydroxypyruvaldehyde phosphate (R08568, EC 2.2.1.10). Catalysed by fructose-bisphosphate aldolase / 2-amino-3,7-dideoxy-D-threo-hept-6-ulosonate synthase: OYT95_41725.
D-Fructose 6-phosphate <=> D-Fructose 1,6-bisphosphate. Diphosphate + D-Fructose 6-phosphate <=> Orthophosphate + D-Fructose 1,6-bisphosphate (R00764, EC 2.7.1.90). Catalysed by ATP-dependent phosphofructokinase / diphosphate-dependent phosphofructokinase: OYT95_04095.
L-2-Aminoadipate <=> 2-Oxoadipate. L-2-Aminoadipate + 2-Oxoglutarate <=> 2-Oxoadipate + L-Glutamate (R01939, EC 2.6.1.39). Catalysed by 2-aminoadipate transaminase: OYT95_05190.
2-Oxoadipate <=> Glutaryl-CoA. 2-Oxoadipate + CoA + NAD+ <=> Glutaryl-CoA + CO2 + NADH + H+ (R01933, EC 1.2.1.-). Catalysed by dihydrolipoyl dehydrogenase: lpdA; 2-oxoglutarate dehydrogenase E2 component (dihydrolipoamide succinyltransferase): OYT95_35355, OYT95_36415, OYT95_38405.
Glutaryl-CoA <=> Crotonoyl-CoA. Glutaryl-CoA + Electron-transferring flavoprotein <=> Crotonoyl-CoA + Reduced electron-transferring flavoprotein + CO2 (R02488, EC 1.3.8.6). Catalysed by glutaryl-CoA dehydrogenase: OYT95_01510, OYT95_27150, OYT95_35190.
Indole <=> L-Tryptophan. L-Serine + Indole <=> L-Tryptophan + H2O (R00674, EC 4.2.1.20). Catalysed by tryptophan synthase alpha chain: trpA.
Urea <=> Urea-1-carboxylate. ATP + Urea + HCO3- <=> ADP + Orthophosphate + Urea-1-carboxylate (R00774, EC 6.3.4.6). Catalysed by urea/guanidine carboxylase: OYT95_02245, uca (OYT95_28000).
Urea-1-carboxylate <=> CO2. Urea-1-carboxylate + H2O <=> 2 CO2 + 2 Ammonia (R00005, EC 3.5.1.54). Catalysed by allophanate hydrolase: atzF (OYT95_27995).
L-Arginine <=> L-Citrulline. L-Arginine + H2O <=> L-Citrulline + Ammonia (R00552, EC 3.5.3.6). Catalysed by arginine deiminase: arcA (OYT95_08340).
Propanoyl-CoA <=> (S)-Methylmalonyl-CoA. ATP + Propanoyl-CoA + HCO3- <=> ADP + Orthophosphate + (S)-Methylmalonyl-CoA (R01859, EC 6.4.1.3). Catalysed by acetyl-CoA/propionyl-CoA/long-chain acyl-CoA carboxylase, biotin carboxylase, biotin carboxyl carrier protein: OYT95_05085, OYT95_18695, OYT95_23870; acetyl-CoA/propionyl-CoA carboxylase carboxyl transferase subunit: OYT95_32820; propionyl-CoA/long-chain acyl-CoA carboxylase carboxyl transferase subunit: OYT95_05035, OYT95_18685; acyl-CoA carboxylase epsilon subunit: OYT95_05040.
(S)-Malate <=> Oxaloacetate. (S)-Malate + Quinone <=> Oxaloacetate + Hydroquinone (R00361, EC 1.1.5.4). Catalysed by malate dehydrogenase (quinone): mqo (OYT95_03500).
(S)-Malate <=> Fumarate. (S)-Malate <=> Fumarate + H2O (R01082, EC 4.2.1.2). Catalysed by fumarate hydratase, class I: OYT95_07155.
D-Glucose 1-phosphate <=> alpha-D-Glucose 6-phosphate (R00959, EC 5.4.2.2). Catalysed by phosphoglucomutase: pgm (OYT95_04420).
alpha-D-Glucose 6-phosphate <=> beta-D-Glucose 6-phosphate (R02739, EC 5.3.1.9). Catalysed by glucose-6-phosphate isomerase: pgi (OYT95_08785), pgi (OYT95_40080).
beta-D-Glucose 6-phosphate <=> D-Glucono-1,5-lactone 6-phosphate. beta-D-Glucose 6-phosphate + NADP+ <=> D-Glucono-1,5-lactone 6-phosphate + NADPH + H+ (R02736, EC 1.1.1.363, 1.1.1.49). Catalysed by glucose-6-phosphate 1-dehydrogenase: OYT95_08415.
D-Glucono-1,5-lactone 6-phosphate <=> 6-Phospho-D-gluconate. D-Glucono-1,5-lactone 6-phosphate + H2O <=> 6-Phospho-D-gluconate (R02035, EC 3.1.1.31). Catalysed by 6-phosphogluconolactonase: pgl (OYT95_00280), pgl (OYT95_40135).
6-Phospho-D-gluconate <=> D-Ribulose 5-phosphate. 6-Phospho-D-gluconate + NADP+ <=> D-Ribulose 5-phosphate + CO2 + NADPH + H+ (R01528, EC 1.1.1.44). Catalysed by 6-phosphogluconate dehydrogenase: gnd (OYT95_19090), gnd (OYT95_36550), gnd (OYT95_40060).
6-Phospho-D-gluconate <=> D-Ribulose 5-phosphate. 6-Phospho-D-gluconate + NAD+ <=> D-Ribulose 5-phosphate + CO2 + NADH + H+ (R10221, EC 1.1.1.343). Catalysed by 6-phosphogluconate dehydrogenase: gnd.
beta-D-Glucose 6-phosphate <=> D-Glucono-1,5-lactone 6-phosphate. beta-D-Glucose 6-phosphate + NAD+ <=> D-Glucono-1,5-lactone 6-phosphate + NADH + H+ (R10907, EC 1.1.1.363). Catalysed by glucose-6-phosphate 1-dehydrogenase: OYT95_08415.
alpha-D-Glucose 6-phosphate <=> beta-D-Fructose 6-phosphate (R02740, EC 5.3.1.9). Catalysed by glucose-6-phosphate isomerase: pgi.
alpha-D-Glucose 6-phosphate <=> D-Fructose 6-phosphate (R13199, EC 5.3.1.9). Catalysed by glucose-6-phosphate isomerase: pgi.
D-Glucose 1-phosphate <=> D-Glucose 6-phosphate (R08639, EC 5.4.2.2). Catalysed by phosphoglucomutase: pgm.
D-Glucose 6-phosphate <=> D-Glucose. ATP + D-Glucose <=> ADP + D-Glucose 6-phosphate (R00299, EC 2.7.1.2). Catalysed by glucokinase: OYT95_10690, OYT95_33255.
D-Glucono-1,5-lactone <=> D-Gluconic acid. D-Glucono-1,5-lactone + H2O <=> D-Gluconic acid (R01519, EC 3.1.1.17). Catalysed by gluconolactonase: OYT95_36120.
D-Gluconic acid <=> 6-Phospho-D-gluconate. ATP + D-Gluconic acid <=> ADP + 6-Phospho-D-gluconate (R01737, EC 2.7.1.12). Catalysed by gluconokinase: OYT95_21800.
D-Glucose 6-phosphate <=> D-Fructose 6-phosphate (R00771, EC 5.3.1.9). Catalysed by glucose-6-phosphate isomerase: pgi.
1D-myo-Inositol 3-phosphate <=> myo-Inositol. 1D-myo-Inositol 3-phosphate + H2O <=> myo-Inositol + Orthophosphate (R01187, EC 3.1.3.25). Catalysed by myo-inositol-1(or 4)-monophosphatase: OYT95_33740.
myo-Inositol <=> 2,4,6/3,5-Pentahydroxycyclohexanone. myo-Inositol + NAD+ <=> 2,4,6/3,5-Pentahydroxycyclohexanone + NADH + H+ (R01183, EC 1.1.1.18). Catalysed by myo-inositol 2-dehydrogenase / D-chiro-inositol 1-dehydrogenase: OYT95_10195, OYT95_17740, OYT95_23760.
Starch <=> D-Glucose 1-phosphate. Starch + Orthophosphate <=> Amylose + D-Glucose 1-phosphate (R02111, EC 2.4.1.1). Catalysed by glycogen phosphorylase: glgP (OYT95_31435); 4-alpha-glucanotransferase: malQ (OYT95_12500).
Starch <=> Maltose + Dextrin. Starch <=> Dextrin + Maltose (R02112, EC 3.2.1.1). Catalysed by maltose alpha-D-glucosyltransferase / alpha-amylase: treS (OYT95_06355).
Maltodextrin <=> Maltose. Maltodextrin + H2O <=> Maltose (R11262, EC 3.2.1.1). Catalysed by maltose alpha-D-glucosyltransferase / alpha-amylase: treS.
L-Homoserine <=> O-Succinyl-L-homoserine. Succinyl-CoA + L-Homoserine <=> CoA + O-Succinyl-L-homoserine (R01777, EC 2.3.1.46). Catalysed by homoserine O-acetyltransferase/O-succinyltransferase: OYT95_05335, OYT95_43100.
O-Succinyl-L-homoserine <=> Succinate + L-Cystathionine. O-Succinyl-L-homoserine + L-Cysteine <=> L-Cystathionine + Succinate (R03260, EC 2.5.1.48). Catalysed by cystathionine gamma-synthase: OYT95_07420.
Succinate <=> Succinyl-CoA. ATP + Succinate + CoA <=> ADP + Orthophosphate + Succinyl-CoA (R00405, EC 6.2.1.5). Catalysed by succinyl-CoA synthetase alpha subunit: sucD (OYT95_08750); succinyl-CoA synthetase beta subunit: sucC (OYT95_08755).
Succinate <=> Fumarate. Quinone + Succinate <=> Hydroquinone + Fumarate (R02164, EC 1.3.5.1). Catalysed by succinate dehydrogenase cytochrome b subunit: sdhC (OYT95_05275).
L-Threonine <=> 2-Oxobutanoate. L-Threonine <=> 2-Oxobutanoate + Ammonia (R00996, EC 4.3.1.19). Catalysed by threonine dehydratase: ilvA, OYT95_28975.
beta-Citronellol <=> (R)-(+)-Citronellal. beta-Citronellol + NAD+ <=> (R)-(+)-Citronellal + NADH + H+ (R10125, EC 1.1.1.-). Catalysed by citronellol/citronellal dehydrogenase: OYT95_36960.
Penicillin <=> 6-Aminopenicillanate. Penicillin + H2O <=> Carboxylate + 6-Aminopenicillanate (R02170, EC 3.5.1.11). Catalysed by penicillin G amidase: OYT95_28270.
Aminofructose 6-phosphate <=> Iminoerythrose 4-phosphate. Aminofructose 6-phosphate + D-Ribose 5-phosphate <=> Iminoerythrose 4-phosphate + Sedoheptulose 7-phosphate (R06590, EC 2.2.1.1). Catalysed by transketolase: tkt, OYT95_17950.
Cadaverine <=> 5-Aminopentanal. Cadaverine + H2O + Oxygen <=> 5-Aminopentanal + Ammonia + Hydrogen peroxide (R06740, EC 1.4.3.21). Catalysed by primary-amine oxidase: OYT95_08640, OYT95_24475, OYT95_25505.
IMP <=> 1-(5'-Phosphoribosyl)-5-formamido-4-imidazolecarboxamide. IMP + H2O <=> 1-(5'-Phosphoribosyl)-5-formamido-4-imidazolecarboxamide (R01127, EC 3.5.4.10). Catalysed by phosphoribosylaminoimidazolecarboxamide formyltransferase / IMP cyclohydrolase: purH (OYT95_08725).
Xanthosine 5'-phosphate <=> Xanthine. Xanthosine 5'-phosphate + Diphosphate <=> Xanthine + 5-Phospho-alpha-D-ribose 1-diphosphate (R02142, EC 2.4.2.8). Catalysed by hypoxanthine phosphoribosyltransferase: hpt (OYT95_14870).
Xanthosine 5'-phosphate <=> Xanthosine. Xanthosine 5'-phosphate + H2O <=> Xanthosine + Orthophosphate (R02719, EC 3.1.3.5). Catalysed by 5'-nucleotidase: OYT95_16480; 5'-nucleotidase: OYT95_27520; 5'/3'-nucleotidase: OYT95_01170.
Xanthosine <=> Xanthine. Xanthosine + Orthophosphate <=> Xanthine + alpha-D-Ribose 1-phosphate (R02297, EC 2.4.2.1). Catalysed by purine-nucleoside phosphorylase: OYT95_05220.
L-Asparagine <=> L-Aspartate. L-Asparagine + H2O <=> L-Aspartate + Ammonia (R00485, EC 3.5.1.1). Catalysed by L-asparaginase: OYT95_14685.
Sulfate <=> Adenylyl sulfate. ATP + Sulfate <=> Diphosphate + Adenylyl sulfate (R00529, EC 2.7.7.4). Catalysed by bifunctional enzyme CysN/CysC: cysC (OYT95_31055), cysC (OYT95_32470); sulfate adenylyltransferase subunit 1: OYT95_32530; sulfate adenylyltransferase subunit 2: cysD (OYT95_31050), cysD (OYT95_32475), OYT95_32535.
L-Asparagine <=> L-Aspartate. ATP + L-Aspartate + L-Glutamine + H2O <=> AMP + Diphosphate + L-Asparagine + L-Glutamate (R00578, EC 6.3.5.4). Catalysed by asparagine synthase (glutamine-hydrolysing): asnB (OYT95_11570), asnB (OYT95_33145).
Ethanol <=> Acetaldehyde. Ethanol + NADP+ <=> Acetaldehyde + NADPH + H+ (R00746, EC 1.1.1.2). Catalysed by alcohol dehydrogenase (NADP+): OYT95_28080.
Ethanol <=> Acetaldehyde. Ethanol + NAD+ <=> Acetaldehyde + NADH + H+ (R00754, EC 1.1.1.1). Catalysed by alcohol dehydrogenase: OYT95_37375; S-(hydroxymethyl)glutathione dehydrogenase / alcohol dehydrogenase: OYT95_15570, OYT95_32805, OYT95_38980; alcohol dehydrogenase, propanol-preferring: OYT95_12900, OYT95_27925.
5-Phosphoribosylamine <=> 5-Phospho-alpha-D-ribose 1-diphosphate. 5-Phosphoribosylamine + Diphosphate + L-Glutamate <=> L-Glutamine + 5-Phospho-alpha-D-ribose 1-diphosphate + H2O (R01072, EC 2.4.2.14). Catalysed by amidophosphoribosyltransferase: purF (OYT95_12450), purF (OYT95_42390).
L-Leucine <=> 4-Methyl-2-oxopentanoate. L-Leucine + H2O + NAD+ <=> 4-Methyl-2-oxopentanoate + Ammonia + NADH + H+ (R01088, EC 1.4.1.9). Catalysed by leucine dehydrogenase: OYT95_22250.
L-Leucine <=> 4-Methyl-2-oxopentanoate. L-Leucine + 2-Oxoglutarate <=> 4-Methyl-2-oxopentanoate + L-Glutamate (R01090, EC 2.6.1.42). Catalysed by branched-chain amino acid aminotransferase: OYT95_23270, OYT95_33100.
Butanoyl-CoA <=> Crotonoyl-CoA. Butanoyl-CoA + FAD <=> FADH2 + Crotonoyl-CoA (R01175, EC 1.3.3.6, 1.3.8.1, 1.3.8.7). Catalysed by acyl-CoA oxidase: OYT95_28460; butyryl-CoA dehydrogenase: OYT95_38950; acyl-CoA dehydrogenase: OYT95_03410, OYT95_04510, OYT95_07170, OYT95_07880, OYT95_07990, OYT95_12915, OYT95_15470, OYT95_15485, OYT95_15545, OYT95_15680, OYT95_17325, OYT95_18180, OYT95_19350, OYT95_19520, OYT95_22605, OYT95_23295, OYT95_24815, OYT95_24980, OYT95_26935, OYT95_26960, OYT95_29040, OYT95_29340, OYT95_31125, OYT95_35455, OYT95_36480, OYT95_37505, OYT95_38990, OYT95_39250, OYT95_41240, OYT95_42765.
beta-D-Glucose <=> beta-D-Glucose 6-phosphate. ATP + beta-D-Glucose <=> ADP + beta-D-Glucose 6-phosphate (R01600, EC 2.7.1.2). Catalysed by glucokinase: OYT95_10690, OYT95_33255.
Apo-[acyl-carrier protein] <=> Acyl-carrier protein. CoA + Apo-[acyl-carrier protein] <=> Adenosine 3',5'-bisphosphate + Acyl-carrier protein (R01625, EC 2.7.8.7). Catalysed by holo-[acyl-carrier protein] synthase: acpS (OYT95_07890), OYT95_31550; enterobactin synthetase component D / holo-[acyl-carrier protein] synthase: OYT95_03305.
alpha-D-Glucose <=> alpha-D-Glucose 6-phosphate. ATP + alpha-D-Glucose <=> ADP + alpha-D-Glucose 6-phosphate (R01786, EC 2.7.1.2). Catalysed by glucokinase: OYT95_10690, OYT95_33255.
(S)-3-Hydroxybutanoyl-CoA <=> Acetoacetyl-CoA. (S)-3-Hydroxybutanoyl-CoA + NAD+ <=> Acetoacetyl-CoA + NADH + H+ (R01975, EC 1.1.1.35). Catalysed by 3-hydroxyacyl-CoA dehydrogenase / enoyl-CoA hydratase / 3-hydroxybutyryl-CoA epimerase: OYT95_05975, OYT95_16045.
N-Acetylornithine <=> N-Acetyl-L-glutamate 5-semialdehyde. N-Acetylornithine + 2-Oxoglutarate <=> N-Acetyl-L-glutamate 5-semialdehyde + L-Glutamate (R02283, EC 2.6.1.11). Catalysed by acetylornithine/N-succinyldiaminopimelate aminotransferase: OYT95_34085.
Prunasin <=> Mandelonitrile. Prunasin + H2O <=> Mandelonitrile + D-Glucose (R02558, EC 3.2.1.21). Catalysed by beta-glucosidase: OYT95_24050.
(R,R)-Butane-2,3-diol <=> (R)-Acetoin. (R,R)-Butane-2,3-diol + NAD+ <=> (R)-Acetoin + NADH + H+ (R02946, EC 1.1.1.4). Catalysed by meso-butanediol dehydrogenase / (S,S)-butanediol dehydrogenase / diacetyl reductase: OYT95_20935.
Prunasin <=> Amygdalin. Prunasin + D-Glucose <=> Amygdalin + H2O (R02985, EC 3.2.1.21). Catalysed by beta-glucosidase: OYT95_24050.
(S)-3-Hydroxybutanoyl-CoA <=> Crotonoyl-CoA. (S)-3-Hydroxybutanoyl-CoA <=> Crotonoyl-CoA + H2O (R03026, EC 4.2.1.17). Catalysed by enoyl-CoA hydratase: OYT95_01160, OYT95_01870, OYT95_01905, OYT95_04225, OYT95_16645, OYT95_23345, OYT95_30955; 3-hydroxyacyl-CoA dehydrogenase / enoyl-CoA hydratase / 3-hydroxybutyryl-CoA epimerase: OYT95_05975, OYT95_16045.
(S)-2-Methylbutanoyl-CoA <=> 2-Methylbut-2-enoyl-CoA. (S)-2-Methylbutanoyl-CoA + Acceptor <=> 2-Methylbut-2-enoyl-CoA + Reduced acceptor (R03172, EC 1.3.8.1, 1.3.8.5, 1.3.8.7). Catalysed by butyryl-CoA dehydrogenase: OYT95_38950; acyl-CoA dehydrogenase: OYT95_03410, OYT95_04510, OYT95_07170, OYT95_07880, OYT95_07990, OYT95_12915, OYT95_15470, OYT95_15485, OYT95_15545, OYT95_15680, OYT95_17325, OYT95_18180, OYT95_19350, OYT95_19520, OYT95_22605, OYT95_23295, OYT95_24815, OYT95_24980, OYT95_26935, OYT95_26960, OYT95_29040, OYT95_29340, OYT95_31125, OYT95_35455, OYT95_36480, OYT95_37505, OYT95_38990, OYT95_39250, OYT95_41240, OYT95_42765; short-chain 2-methylacyl-CoA dehydrogenase: OYT95_06055.
Links (S)-2-Methylbutanoyl-CoA and CoA. (S)-2-Methylbutanoyl-CoA + Enzyme N6-(dihydrolipoyl)lysine <=> CoA + [Dihydrolipoyllysine-residue (2-methylpropanoyl)transferase] S-(2-methylbutanoyl)dihydrolipoyllysine (R03174, EC 2.3.1.168). Catalysed by 2-oxoisovalerate dehydrogenase E2 component (dihydrolipoyl transacylase): OYT95_21085, OYT95_21440, OYT95_30750.
(S,S)-Butane-2,3-diol <=> (S)-Acetoin. (S,S)-Butane-2,3-diol + NAD+ <=> (S)-Acetoin + NADH + H+ (R03707, EC 1.1.1.76). Catalysed by meso-butanediol dehydrogenase / (S,S)-butanediol dehydrogenase / diacetyl reductase: OYT95_20935.
5-Phosphoribosylamine <=> 5'-Phosphoribosylglycinamide. ATP + 5-Phosphoribosylamine + Glycine <=> ADP + Orthophosphate + 5'-Phosphoribosylglycinamide (R04144, EC 6.3.4.13). Catalysed by phosphoribosylamine---glycine ligase: purD (OYT95_12800).
5'-Phosphoribosylglycinamide <=> 5'-Phosphoribosyl-N-formylglycinamide. 10-Formyltetrahydrofolate + 5'-Phosphoribosylglycinamide <=> Tetrahydrofolate + 5'-Phosphoribosyl-N-formylglycinamide (R04325, EC 2.1.2.2). Catalysed by phosphoribosylglycinamide formyltransferase 1: purN (OYT95_08730).
5'-Phosphoribosyl-N-formylglycinamide <=> 2-(Formamido)-N1-(5'-phosphoribosyl)acetamidine. ATP + 5'-Phosphoribosyl-N-formylglycinamide + L-Glutamine + H2O <=> ADP + Orthophosphate + 2-(Formamido)-N1-(5'-phosphoribosyl)acetamidine + L-Glutamate (R04463, EC 6.3.5.3). Catalysed by phosphoribosylformylglycinamidine synthase subunit PurS: purS (OYT95_12520); phosphoribosylformylglycinamidine synthase subunit PurQ / glutaminase: purQ; phosphoribosylformylglycinamidine synthase subunit PurL: purL (OYT95_12475).
2-(Formamido)-N1-(5'-phosphoribosyl)acetamidine <=> Aminoimidazole ribotide. ATP + 2-(Formamido)-N1-(5'-phosphoribosyl)acetamidine <=> ADP + Orthophosphate + Aminoimidazole ribotide (R04208, EC 6.3.3.1). Catalysed by phosphoribosylformylglycinamidine cyclo-ligase: purM (OYT95_12445).
5-Carboxyamino-1-(5-phospho-D-ribosyl)imidazole <=> 1-(5-Phospho-D-ribosyl)-5-amino-4-imidazolecarboxylate (R07405, EC 5.4.99.18). Catalysed by 5-(carboxyamino)imidazole ribonucleotide mutase: purE (OYT95_04995).
1-(5'-Phosphoribosyl)-5-amino-4-(N-succinocarboxamide)-imidazole <=> 1-(5'-Phosphoribosyl)-5-amino-4-imidazolecarboxamide. 1-(5'-Phosphoribosyl)-5-amino-4-(N-succinocarboxamide)-imidazole <=> Fumarate + 1-(5'-Phosphoribosyl)-5-amino-4-imidazolecarboxamide (R04559, EC 4.3.2.2). Catalysed by adenylosuccinate lyase: purB (OYT95_12750).
1-(5'-Phosphoribosyl)-5-amino-4-imidazolecarboxamide <=> 1-(5'-Phosphoribosyl)-5-formamido-4-imidazolecarboxamide. 10-Formyltetrahydrofolate + 1-(5'-Phosphoribosyl)-5-amino-4-imidazolecarboxamide <=> Tetrahydrofolate + 1-(5'-Phosphoribosyl)-5-formamido-4-imidazolecarboxamide (R04560, EC 2.1.2.3). Catalysed by phosphoribosylaminoimidazolecarboxamide formyltransferase / IMP cyclohydrolase: purH.
(2S,3S)-3-Hydroxy-2-methylbutanoyl-CoA <=> 2-Methylacetoacetyl-CoA. (2S,3S)-3-Hydroxy-2-methylbutanoyl-CoA + NAD+ <=> 2-Methylacetoacetyl-CoA + NADH + H+ (R04203, EC 1.1.1.35). Catalysed by 3-hydroxyacyl-CoA dehydrogenase / enoyl-CoA hydratase / 3-hydroxybutyryl-CoA epimerase: OYT95_05975, OYT95_16045.
(2S,3S)-3-Hydroxy-2-methylbutanoyl-CoA <=> 2-Methylbut-2-enoyl-CoA. (2S,3S)-3-Hydroxy-2-methylbutanoyl-CoA <=> 2-Methylbut-2-enoyl-CoA + H2O (R04204, EC 4.2.1.17). Catalysed by enoyl-CoA hydratase: OYT95_01160, OYT95_01870, OYT95_01905, OYT95_04225, OYT95_16645, OYT95_23345, OYT95_30955; 3-hydroxyacyl-CoA dehydrogenase / enoyl-CoA hydratase / 3-hydroxybutyryl-CoA epimerase: OYT95_05975, OYT95_16045.
2-Octaprenyl-3-methyl-5-hydroxy-6-methoxy-1,4-benzoquinone <=> Ubiquinone-8. 2-Octaprenyl-3-methyl-5-hydroxy-6-methoxy-1,4-benzoquinone + S-Adenosyl-L-methionine <=> Ubiquinone-8 + S-Adenosyl-L-homocysteine (R05614, EC 2.1.1.64). Catalysed by 2-polyprenyl-6-hydroxyphenyl methylase / 3-demethylubiquinone-9 3-methyltransferase: ubiG.
dTDP-6-deoxy-beta-L-talose <=> dTDP-L-rhamnose (R10279, EC 5.1.3.25). Catalysed by dTDP-L-rhamnose 4-epimerase: OYT95_15775.
meso-2,3-Butanediol <=> (R)-Acetoin. meso-2,3-Butanediol + NAD+ <=> (R)-Acetoin + NADH + H+ (R10505, EC 1.1.1.-). Catalysed by meso-butanediol dehydrogenase / (S,S)-butanediol dehydrogenase / diacetyl reductase: OYT95_20935.
Very-long-chain acyl-CoA <=> Very-long-chain alpha-carboxyacyl-CoA. ATP + Very-long-chain acyl-CoA + HCO3- <=> ADP + Orthophosphate + Very-long-chain alpha-carboxyacyl-CoA (R13256, EC 6.4.1.-). Catalysed by acetyl-CoA/propionyl-CoA/long-chain acyl-CoA carboxylase, biotin carboxylase, biotin carboxyl carrier protein: OYT95_05085, OYT95_18695, OYT95_23870; long-chain acyl-CoA carboxylase carboxyl transferase subunit: OYT95_16785; propionyl-CoA/long-chain acyl-CoA carboxylase carboxyl transferase subunit: OYT95_05035, OYT95_18685; acyl-CoA carboxylase epsilon subunit: OYT95_05040.
Bilirubin <=> Biliverdin. Bilirubin + Oxidised coenzyme F420-(gamma-Glu)n <=> Biliverdin + Reduced coenzyme F420-(gamma-Glu)n (R12481, EC 1.3.98.-). Catalysed by F420H(2)-dependent biliverdin reductase: OYT95_34700.
Links Long-chain (3R)-3-hydroxyacyl-[acyl-carrier protein] and Long-chain trans-2-enoyl-[acyl-carrier protein]. Long-chain (3R)-3-hydroxyacyl-[acyl-carrier protein] <=> Long-chain trans-2-enoyl-[acyl-carrier protein] + H2O (R13260, EC 4.2.1.-). Catalysed by meromycolic acid (3R)-3-hydroxyacyl-[acyl-carrier protein] dehydratase HadA: hadA; meromycolic acid (3R)-3-hydroxyacyl-[acyl-carrier protein] dehydratase HadB: hadB.
Links Very-long-chain (3R)-3-hydroxyacyl-[acyl-carrier protein] and Very-long-chain 3-oxoacyl-[acyl-carrier protein]. Very-long-chain (3R)-3-hydroxyacyl-[acyl-carrier protein] + NADP+ <=> Very-long-chain 3-oxoacyl-[acyl-carrier protein] + NADPH + H+ (R13263, EC 1.1.1.-). Catalysed by meromycolic acid 3-oxoacyl-[acyl-carrier protein] reductase: fabG1.
Links Very-long-chain (3R)-3-hydroxyacyl-[acyl-carrier protein] and Very-long-chain trans-2-enoyl-[acyl-carrier protein]. Very-long-chain (3R)-3-hydroxyacyl-[acyl-carrier protein] <=> Very-long-chain trans-2-enoyl-[acyl-carrier protein] + H2O (R13264, EC 4.2.1.-). Catalysed by meromycolic acid (3R)-3-hydroxyacyl-[acyl-carrier protein] dehydratase HadA: hadA; meromycolic acid (3R)-3-hydroxyacyl-[acyl-carrier protein] dehydratase HadB: hadB.
Links Very-long-chain acyl-[acyl-carrier protein] and Very-long-chain trans-2-enoyl-[acyl-carrier protein]. Very-long-chain acyl-[acyl-carrier protein] + NAD+ <=> Very-long-chain trans-2-enoyl-[acyl-carrier protein] + NADH + H+ (R13265, EC 1.3.1.118). Catalysed by meromycolic acid enoyl-[acyl-carrier protein] reductase: inhA.
Meromycolic acid <=> Meromycoloyl-[acp Pks13]. ATP + Meromycolic acid + Acyl-carrier protein <=> AMP + Diphosphate + Meromycoloyl-[acp Pks13] (R13274, EC 6.2.1.-). Catalysed by fatty acyl-AMP ligase FadD32: fadD32 (OYT95_16795).
Trehalose mycolic-beta-ketoester <=> Trehalose monomycolate. Trehalose monomycolate + NADP+ <=> Trehalose mycolic-beta-ketoester + NADPH + H+ (R13276). Catalysed by mycolic acid reductase: cmrA (OYT95_31695).
Trehalose monomycolate <=> Trehalose dimycolate + alpha,alpha-Trehalose. 2 Trehalose monomycolate <=> alpha,alpha-Trehalose + Trehalose dimycolate (R13277, EC 2.3.1.122). Catalysed by diacylglycerol O-acyltransferase / trehalose O-mycolyltransferase / mycolyltransferase Ag85: OYT95_11825, OYT95_16820, OYT95_16825, OYT95_27655.
UDP-glucose <=> D-Glucose 1-phosphate. UTP + D-Glucose 1-phosphate <=> Diphosphate + UDP-glucose (R00289, EC 2.7.7.9). Catalysed by UTP--glucose-1-phosphate uridylyltransferase: OYT95_08455.
D-Fructose <=> D-Fructose 6-phosphate. ATP + D-Fructose <=> ADP + D-Fructose 6-phosphate (R00760, EC 2.7.1.4). Catalysed by fructokinase: OYT95_24595.
(S)-3-Methyl-2-oxopentanoic acid + Enzyme N6-(lipoyl)lysine <=> [Dihydrolipoyllysine-residue (2-methylpropanoyl)transferase] S-(2-methylbutanoyl)dihydrolipoyllysine + CO2 (R04225, EC 1.2.4.4). Catalysed by 2-oxoisovalerate dehydrogenase E1 component subunit alpha: pdhA (OYT95_21075), pdhA (OYT95_21430), pdhA (OYT95_30760); 2-oxoisovalerate dehydrogenase E1 component subunit beta: OYT95_21080, OYT95_21435, OYT95_30755; 2-oxoisovalerate dehydrogenase E1 component: OYT95_21795.
Enzyme N6-(dihydrolipoyl)lysine + NAD+ <=> Enzyme N6-(lipoyl)lysine + NADH + H+ (R07618, EC 1.8.1.4). Catalysed by dihydrolipoyl dehydrogenase: lpdA.
Long-chain acyl-[acyl-carrier protein] + NAD+ <=> Long-chain trans-2-enoyl-[acyl-carrier protein] + NADH + H+ (R13261, EC 1.3.1.118). Catalysed by meromycolic acid enoyl-[acyl-carrier protein] reductase: inhA.

Other genes on the map:
egtC (OYT95_08040): ergothioneine biosynthesis protein EgtC [K07008; EC 3.5.1.118]
OYT95_10585: mycobacterial beta-ketoacyl-[acyl-carrier protein] synthase III [K11608; EC 2.3.1.301]
OYT95_37940: mycobacterial beta-ketoacyl-[acyl-carrier protein] synthase III [K11608; EC 2.3.1.301]
OYT95_08665: hydrolase [K12251; EC 3.5.1.53]
pks13 (OYT95_16790): polyketide synthase Pks13 [K12437]
OYT95_14560: C45 family autoproteolytic acyltransferase\/hydrolase [K19200]
OYT95_17935: C45 family autoproteolytic acyltransferase\/hydrolase [K19200]
OYT95_23350: flavin reductase family protein [K21297; EC 1.5.1.36]

Modules complete in this genome:
Valine/isoleucine biosynthesis, pyruvate => valine / 2-oxobutanoate => isoleucine (M00019)
Shikimate pathway, phosphoenolpyruvate + erythrose-4P => chorismate (M00022)
Histidine biosynthesis, PRPP => histidine (M00026)
Glyoxylate cycle (M00012)
Pantothenate biosynthesis, valine/L-aspartate => pantothenate (M00119)
Threonine biosynthesis, aspartate => homoserine => threonine (M00018)
Leucine biosynthesis, 2-oxoisovalerate => 2-oxoisocaproate (M00432)
dTDP-L-Rha biosynthesis, Glc-1P => dTDP-L-Rha (M00793)
Ornithine-ammonia cycle (M00978)
